modelPP_BGL (edkerk/pcSecYeastSpecies): Reactions with no subsystem (part 11 of 122)
Organism: Komagataella phaffii GS115
18080 reactions and 849 genes.

- 3-Hydroxyoctadecanoyl-[acp] → H2O + (2E)-Octadecenoyl-[acp] in the mitochondrion. 3-hydroxyacyl-[acyl-carrier-protein] dehydratase (n-C18:0), encoded by PAS_chr3_0631.
- H+ + NADPH + (2E)-Octadecenoyl-[acp] → NADP + Octadecanoyl-ACP in the mitochondrion. enoyl-[acyl-carrier-protein] reductase (NADH) (n-C18:0), encoded by PAS_chr4_0780.
- NADP + Octadecanoyl-ACP → H+ + NADPH + (2E)-Octadecenoyl-[acp] in the mitochondrion. enoyl-[acyl-carrier-protein] reductase (NADH) (n-C18:0), encoded by PAS_chr4_0780.
- H+ + NADPH + (2E)-Octadecenoyl-[acp] → NADP + Octadecanoyl-ACP in the mitochondrion. enoyl-[acyl-carrier-protein] reductase (NADH) (n-C18:0), encoded by PAS_chr4_0311.
- NADP + Octadecanoyl-ACP → H+ + NADPH + (2E)-Octadecenoyl-[acp] in the mitochondrion. enoyl-[acyl-carrier-protein] reductase (NADH) (n-C18:0), encoded by PAS_chr4_0311.
- NADP + 3-Hydroxyoctadecanoyl-[acp] → H+ + NADPH + 3-Oxostearoyl-[acp] in the mitochondrion. 3-oxoacyl-[acyl-carrier-protein] reductase (n-C18:0), encoded by PAS_chr2-1_0520.
- H+ + NADPH + 3-Oxostearoyl-[acp] → NADP + 3-Hydroxyoctadecanoyl-[acp] in the mitochondrion. 3-oxoacyl-[acyl-carrier-protein] reductase (n-C18:0), encoded by PAS_chr2-1_0856.
- NADP + 3-Hydroxyoctadecanoyl-[acp] → H+ + NADPH + 3-Oxostearoyl-[acp] in the mitochondrion. 3-oxoacyl-[acyl-carrier-protein] reductase (n-C18:0), encoded by PAS_chr2-1_0856.
- Malonyl-CoA + acyl carrier protein → CoA + Malonyl-[acyl-carrier protein] in the mitochondrion. Malonyl-CoA-ACP transacylase, mitochondrial, encoded by PAS_chr3_1119.
- H+ + Malonyl-[acyl-carrier protein] + Butyryl-[acp] → CO2 + acyl carrier protein + 3-Oxohexanoyl-[acp] in the mitochondrion. 3-oxoacyl-[acyl-carrier-protein] synthase (n-C6:0), encoded by PAS_chr4_0511.
- H+ + NADPH + 3-Oxohexanoyl-[acp] → NADP + (R)-3-Hydroxyhexanoyl-[acp] in the mitochondrion. 3-oxoacyl-[acyl-carrier-protein] reductase (n-C6:0), encoded by PAS_chr2-1_0520.
- (R)-3-Hydroxyhexanoyl-[acp] → H2O + trans-Hex-2-enoyl-[acp] in the mitochondrion. 3-hydroxyacyl-[acyl-carrier-protein] dehydratase (n-C6:0), encoded by PAS_chr3_0631.
- H+ + NADPH + trans-Hex-2-enoyl-[acp] → NADP + Hexanoyl-[acp] in the mitochondrion. enoyl-[acyl-carrier-protein] reductase (NADPH) (n-C6:0), encoded by PAS_chr4_0780.
- H+ + Malonyl-[acyl-carrier protein] + Hexanoyl-[acp] → CO2 + acyl carrier protein + 3-Oxooctanoyl-[acp] in the mitochondrion. 3-oxoacyl-[acyl-carrier-protein] synthase (n-C8:0), encoded by PAS_chr4_0511.
- H+ + NADPH + 3-Oxooctanoyl-[acp] → NADP + (3R)-3-Hydroxyoctanoyl-[acyl-carrier protein] in the mitochondrion. 3-oxoacyl-[acyl-carrier-protein] reductase (n-C8:0), encoded by PAS_chr2-1_0520.
- (3R)-3-Hydroxyoctanoyl-[acyl-carrier protein] → H2O + trans-Oct-2-enoyl-[acp] in the mitochondrion. 3-hydroxyacyl-[acyl-carrier-protein] dehydratase (n-C8:0), encoded by PAS_chr3_0631.
- H+ + NADPH + trans-Oct-2-enoyl-[acp] → NADP + Octanoyl-ACP in the mitochondrion. enoyl-[acyl-carrier-protein] reductase (NADPH) (n-C8:0), encoded by PAS_chr4_0780.
- NADP + Octanoyl-ACP → H+ + NADPH + trans-Oct-2-enoyl-[acp] in the mitochondrion. enoyl-[acyl-carrier-protein] reductase (NADPH) (n-C8:0), encoded by PAS_chr4_0780.
- H+ + NADPH + trans-Oct-2-enoyl-[acp] → NADP + Octanoyl-ACP in the mitochondrion. enoyl-[acyl-carrier-protein] reductase (NADPH) (n-C8:0), encoded by PAS_chr4_0311.
- NADP + Octanoyl-ACP → H+ + NADPH + trans-Oct-2-enoyl-[acp] in the mitochondrion. enoyl-[acyl-carrier-protein] reductase (NADPH) (n-C8:0), encoded by PAS_chr4_0311.
- Octanoyl-ACP + Apoprotein → H+ + acyl carrier protein + Enzyme N6-(octanoyl)lysine in the mitochondrion. octanoyl-[acp]:protein N6-octanoyltransferase, encoded by PAS_chr1-1_0243. Closed in the default model.
- Malonyl-CoA + acyl carrier protein → CoA + Malonyl-[acyl-carrier protein] in the mitochondrion. Malonyl-CoA-ACP transacylase, mitochondrial, encoded by PAS_chr2-1_0856.
- CoA + Malonyl-[acyl-carrier protein] → Malonyl-CoA + acyl carrier protein in the mitochondrion. Malonyl-CoA-ACP transacylase, mitochondrial, encoded by PAS_chr3_0631.
- Malonyl-CoA + acyl carrier protein → CoA + Malonyl-[acyl-carrier protein] in the mitochondrion. Malonyl-CoA-ACP transacylase, mitochondrial, encoded by PAS_chr2-1_0224.
- CoA + Malonyl-[acyl-carrier protein] → Malonyl-CoA + acyl carrier protein in the mitochondrion. Malonyl-CoA-ACP transacylase, mitochondrial, encoded by PAS_chr3_1119.
- Malonyl-CoA + acyl carrier protein → CoA + Malonyl-[acyl-carrier protein] in the mitochondrion. Malonyl-CoA-ACP transacylase, mitochondrial, encoded by PAS_chr4_0311.
- CoA + Malonyl-[acyl-carrier protein] → Malonyl-CoA + acyl carrier protein in the mitochondrion. Malonyl-CoA-ACP transacylase, mitochondrial, encoded by PAS_chr2-1_0856.
- Malonyl-CoA + acyl carrier protein → CoA + Malonyl-[acyl-carrier protein] in the mitochondrion. Malonyl-CoA-ACP transacylase, mitochondrial, encoded by PAS_chr4_0511.
- CoA + Malonyl-[acyl-carrier protein] → Malonyl-CoA + acyl carrier protein in the mitochondrion. Malonyl-CoA-ACP transacylase, mitochondrial, encoded by PAS_chr2-1_0224.
- H+ + Phosphate + ADP + Malonyl-CoA → ATP + Acetyl-CoA + Bicarbonate in the mitochondrion. Acetyl-Coa carboxylase, mitochondrial, encoded by PAS_chr1-4_0249.
- Acetyl-CoA + Carnitine → CoA + O-Acetylcarnitine in the mitochondrion. carnitine O-aceyltransferase, mitochondrial, encoded by PAS_chr3_0069.
- CoA + O-Acetylcarnitine → Acetyl-CoA + Carnitine in the mitochondrion. carnitine O-aceyltransferase, mitochondrial, encoded by PAS_chr3_0069.
- Acetyl-CoA + Carnitine → CoA + O-Acetylcarnitine in the mitochondrion. carnitine O-aceyltransferase, mitochondrial, encoded by PAS_chr2-2_0355.
- CoA + O-Acetylcarnitine → Acetyl-CoA + Carnitine in the mitochondrion. carnitine O-aceyltransferase, mitochondrial, encoded by PAS_chr2-2_0355.
- ATP + Acetyl-CoA + Bicarbonate → H+ + Phosphate + ADP + Malonyl-CoA in the mitochondrion. Acetyl-Coa carboxylase, mitochondrial, encoded by PAS_chr1-4_0249.
- H+ + Bicarbonate → H2O + CO2 in the mitochondrion. Carbonate dehydratase, encoded by PAS_chr4_0578.
- CoA + Malonyl-[acyl-carrier protein] → Malonyl-CoA + acyl carrier protein in the mitochondrion. Malonyl-CoA-ACP transacylase, mitochondrial, encoded by PAS_chr4_0311.
- CoA + Malonyl-[acyl-carrier protein] → Malonyl-CoA + acyl carrier protein in the mitochondrion. Malonyl-CoA-ACP transacylase, mitochondrial, encoded by PAS_chr4_0511.
- 2 S-Adenosyl-L-methionine + Enzyme N6-(octanoyl)lysine + 2 Sulfur → Lipoamide + 2 L-Methionine + 2 5'-Deoxyadenosine in the mitochondrion. protein N6-(octanoyl)lysine:sulfur sulfurtransferase, encoded by PAS_chr1-4_0425. Closed in the default model.
- ATP + L-Methionine + tRNA(Met) → Diphosphate + AMP + L-Methionyl-tRNA (Met) in the mitochondrion. methionyl-tRNA synthetase, mitochondrial, encoded by PAS_chr2-1_0396.
- 2 S-Adenosyl-L-methionine + Octanoyl-ACP + 2 Sulfur → 2 L-Methionine + 2 5'-Deoxyadenosine + Lipoyl-[acp] in the mitochondrion. octanoyl-[acp]:sulfur sulfurtransferase, encoded by PAS_chr1-4_0425. Closed in the default model.
- Apoprotein + Lipoyl-[acp] → acyl carrier protein + Lipoamide in the mitochondrion. lipoyl-[acp]:protein N6-lipoyltransferase, encoded by PAS_chr1-1_0243. Closed in the default model.
- NADP + (3R)-3-Hydroxyoctanoyl-[acyl-carrier protein] → H+ + NADPH + 3-Oxooctanoyl-[acp] in the mitochondrion. 3-oxoacyl-[acyl-carrier-protein] reductase (n-C8:0), encoded by PAS_chr2-1_0520.
- H+ + NADPH + 3-Oxooctanoyl-[acp] → NADP + (3R)-3-Hydroxyoctanoyl-[acyl-carrier protein] in the mitochondrion. 3-oxoacyl-[acyl-carrier-protein] reductase (n-C8:0), encoded by PAS_chr2-1_0856.
- NADP + (3R)-3-Hydroxyoctanoyl-[acyl-carrier protein] → H+ + NADPH + 3-Oxooctanoyl-[acp] in the mitochondrion. 3-oxoacyl-[acyl-carrier-protein] reductase (n-C8:0), encoded by PAS_chr2-1_0856.
- NADP + Hexanoyl-[acp] → H+ + NADPH + trans-Hex-2-enoyl-[acp] in the mitochondrion. enoyl-[acyl-carrier-protein] reductase (NADPH) (n-C6:0), encoded by PAS_chr4_0780.
- H+ + NADPH + trans-Hex-2-enoyl-[acp] → NADP + Hexanoyl-[acp] in the mitochondrion. enoyl-[acyl-carrier-protein] reductase (NADPH) (n-C6:0), encoded by PAS_chr4_0311.
- NADP + Hexanoyl-[acp] → H+ + NADPH + trans-Hex-2-enoyl-[acp] in the mitochondrion. enoyl-[acyl-carrier-protein] reductase (NADPH) (n-C6:0), encoded by PAS_chr4_0311.
- NADP + (R)-3-Hydroxyhexanoyl-[acp] → H+ + NADPH + 3-Oxohexanoyl-[acp] in the mitochondrion. 3-oxoacyl-[acyl-carrier-protein] reductase (n-C6:0), encoded by PAS_chr2-1_0520.
- H+ + NADPH + 3-Oxohexanoyl-[acp] → NADP + (R)-3-Hydroxyhexanoyl-[acp] in the mitochondrion. 3-oxoacyl-[acyl-carrier-protein] reductase (n-C6:0), encoded by PAS_chr2-1_0856.
- NADP + (R)-3-Hydroxyhexanoyl-[acp] → H+ + NADPH + 3-Oxohexanoyl-[acp] in the mitochondrion. 3-oxoacyl-[acyl-carrier-protein] reductase (n-C6:0), encoded by PAS_chr2-1_0856.
- NADP + Palmitoyl-ACP → H+ + NADPH + trans-Hexadec-2-enoyl-[acp] in the mitochondrion. enoyl-[acyl-carrier-protein] reductase (NADPH) (n-C16:0), encoded by PAS_chr4_0780.
- H+ + NADPH + trans-Hexadec-2-enoyl-[acp] → NADP + Palmitoyl-ACP in the mitochondrion. enoyl-[acyl-carrier-protein] reductase (NADPH) (n-C16:0), encoded by PAS_chr4_0311.
- NADP + Palmitoyl-ACP → H+ + NADPH + trans-Hexadec-2-enoyl-[acp] in the mitochondrion. enoyl-[acyl-carrier-protein] reductase (NADPH) (n-C16:0), encoded by PAS_chr4_0311.
- NADP + (3R)-3-Hydroxypalmitoyl-[acyl-carrier protein] → H+ + NADPH + 3-Oxohexadecanoyl-[acp] in the mitochondrion. 3-oxoacyl-[acyl-carrier-protein] reductase (n-C16:0), encoded by PAS_chr2-1_0520.
- H+ + NADPH + 3-Oxohexadecanoyl-[acp] → NADP + (3R)-3-Hydroxypalmitoyl-[acyl-carrier protein] in the mitochondrion. 3-oxoacyl-[acyl-carrier-protein] reductase (n-C16:0), encoded by PAS_chr2-1_0856.
- NADP + (3R)-3-Hydroxypalmitoyl-[acyl-carrier protein] → H+ + NADPH + 3-Oxohexadecanoyl-[acp] in the mitochondrion. 3-oxoacyl-[acyl-carrier-protein] reductase (n-C16:0), encoded by PAS_chr2-1_0856.
- NADP + Myristoyl-ACP → H+ + NADPH + trans-Tetradec-2-enoyl-[acp] in the mitochondrion. enoyl-[acyl-carrier-protein] reductase (NADPH) (n-C14:0), encoded by PAS_chr4_0780.
- H+ + NADPH + trans-Tetradec-2-enoyl-[acp] → NADP + Myristoyl-ACP in the mitochondrion. enoyl-[acyl-carrier-protein] reductase (NADPH) (n-C14:0), encoded by PAS_chr4_0311.
- NADP + Myristoyl-ACP → H+ + NADPH + trans-Tetradec-2-enoyl-[acp] in the mitochondrion. enoyl-[acyl-carrier-protein] reductase (NADPH) (n-C14:0), encoded by PAS_chr4_0311.
- NADP + (3R)-3-Hydroxytetradecanoyl-[acyl-carrier protein] → H+ + NADPH + 3-Oxotetradecanoyl-[acp] in the mitochondrion. 3-oxoacyl-[acyl-carrier-protein] reductase (n-C14:0), encoded by PAS_chr2-1_0520.
- H+ + NADPH + 3-Oxotetradecanoyl-[acp] → NADP + (3R)-3-Hydroxytetradecanoyl-[acyl-carrier protein] in the mitochondrion. 3-oxoacyl-[acyl-carrier-protein] reductase (n-C14:0), encoded by PAS_chr2-1_0856.
- NADP + (3R)-3-Hydroxytetradecanoyl-[acyl-carrier protein] → H+ + NADPH + 3-Oxotetradecanoyl-[acp] in the mitochondrion. 3-oxoacyl-[acyl-carrier-protein] reductase (n-C14:0), encoded by PAS_chr2-1_0856.
- NADP + Dodecanoyl-ACP → H+ + NADPH + trans-Dodec-2-enoyl-[acp] in the mitochondrion. enoyl-[acyl-carrier-protein] reductase (NADPH) (n-C12:0), encoded by PAS_chr4_0780.
- H+ + NADPH + trans-Dodec-2-enoyl-[acp] → NADP + Dodecanoyl-ACP in the mitochondrion. enoyl-[acyl-carrier-protein] reductase (NADPH) (n-C12:0), encoded by PAS_chr4_0311.
- NADP + Dodecanoyl-ACP → H+ + NADPH + trans-Dodec-2-enoyl-[acp] in the mitochondrion. enoyl-[acyl-carrier-protein] reductase (NADPH) (n-C12:0), encoded by PAS_chr4_0311.
- NADP + (R)-3-Hydroxydodecanoyl-[acp] → H+ + NADPH + 3-Oxododecanoyl-[acp] in the mitochondrion. 3-oxoacyl-[acyl-carrier-protein] reductase (n-C12:0), encoded by PAS_chr2-1_0520.
- H+ + NADPH + 3-Oxododecanoyl-[acp] → NADP + (R)-3-Hydroxydodecanoyl-[acp] in the mitochondrion. 3-oxoacyl-[acyl-carrier-protein] reductase (n-C12:0), encoded by PAS_chr2-1_0856.
- NADP + (R)-3-Hydroxydodecanoyl-[acp] → H+ + NADPH + 3-Oxododecanoyl-[acp] in the mitochondrion. 3-oxoacyl-[acyl-carrier-protein] reductase (n-C12:0), encoded by PAS_chr2-1_0856.
- NADP + Decanoyl-ACP → H+ + NADPH + trans-Dec-2-enoyl-[acp] in the mitochondrion. enoyl-[acyl-carrier-protein] reductase (NADPH) (n-C10:0), encoded by PAS_chr4_0780.
- H+ + NADPH + trans-Dec-2-enoyl-[acp] → NADP + Decanoyl-ACP in the mitochondrion. enoyl-[acyl-carrier-protein] reductase (NADPH) (n-C10:0), encoded by PAS_chr4_0311.
- NADP + Decanoyl-ACP → H+ + NADPH + trans-Dec-2-enoyl-[acp] in the mitochondrion. enoyl-[acyl-carrier-protein] reductase (NADPH) (n-C10:0), encoded by PAS_chr4_0311.
- NADP + (3R)-3-Hydroxydecanoyl-[acyl-carrier protein] → H+ + NADPH + 3-Oxodecanoyl-[acp] in the mitochondrion. 3-oxoacyl-[acyl-carrier-protein] reductase (n-C10:0), encoded by PAS_chr2-1_0520.
- H+ + NADPH + 3-Oxodecanoyl-[acp] → NADP + (3R)-3-Hydroxydecanoyl-[acyl-carrier protein] in the mitochondrion. 3-oxoacyl-[acyl-carrier-protein] reductase (n-C10:0), encoded by PAS_chr2-1_0856.
- NADP + (3R)-3-Hydroxydecanoyl-[acyl-carrier protein] → H+ + NADPH + 3-Oxodecanoyl-[acp] in the mitochondrion. 3-oxoacyl-[acyl-carrier-protein] reductase (n-C10:0), encoded by PAS_chr2-1_0856.
- CoA + Acetyl-ACP → Acetyl-CoA + acyl carrier protein in the mitochondrion. Acetyl-CoA ACP transacylase, encoded by PAS_chr4_0511.
- H+ + NADPH + Acetoacetyl-[acp] → NADP + (3R)-3-Hydroxybutanoyl-[acyl-carrier protein] in the mitochondrion. 3-oxoacyl-[acyl-carrier-protein] reductase (n-C4:0), encoded by PAS_chr2-1_0520.
- (3R)-3-Hydroxybutanoyl-[acyl-carrier protein] → H2O + But-2-enoyl-[acyl-carrier protein] in the mitochondrion. 3-hydroxyacyl-[acyl-carrier-protein] dehydratase (n-C4:0), encoded by PAS_chr3_0631.
- H+ + NADPH + But-2-enoyl-[acyl-carrier protein] → NADP + Butyryl-[acp] in the mitochondrion. enoyl-[acyl-carrier-protein] reductase (NADPH) (n-C4:0), encoded by PAS_chr4_0780.
- NADP + Butyryl-[acp] → H+ + NADPH + But-2-enoyl-[acyl-carrier protein] in the mitochondrion. enoyl-[acyl-carrier-protein] reductase (NADPH) (n-C4:0), encoded by PAS_chr4_0780.
- H+ + NADPH + But-2-enoyl-[acyl-carrier protein] → NADP + Butyryl-[acp] in the mitochondrion. enoyl-[acyl-carrier-protein] reductase (NADPH) (n-C4:0), encoded by PAS_chr4_0311.
- NADP + Butyryl-[acp] → H+ + NADPH + But-2-enoyl-[acyl-carrier protein] in the mitochondrion. enoyl-[acyl-carrier-protein] reductase (NADPH) (n-C4:0), encoded by PAS_chr4_0311.
- NADP + (3R)-3-Hydroxybutanoyl-[acyl-carrier protein] → H+ + NADPH + Acetoacetyl-[acp] in the mitochondrion. 3-oxoacyl-[acyl-carrier-protein] reductase (n-C4:0), encoded by PAS_chr2-1_0520.
- H+ + NADPH + Acetoacetyl-[acp] → NADP + (3R)-3-Hydroxybutanoyl-[acyl-carrier protein] in the mitochondrion. 3-oxoacyl-[acyl-carrier-protein] reductase (n-C4:0), encoded by PAS_chr2-1_0856.
- NADP + (3R)-3-Hydroxybutanoyl-[acyl-carrier protein] → H+ + NADPH + Acetoacetyl-[acp] in the mitochondrion. 3-oxoacyl-[acyl-carrier-protein] reductase (n-C4:0), encoded by PAS_chr2-1_0856.
- Tetrahydrofolate + S-aminomethyldihydrolipoamide → 5,10-Methylenetetrahydrofolate + Ammonium + Dihydrolipoamide in the mitochondrion. glycine-cleavage system (lipoamide) irreversible, mitochondrial, encoded by PAS_chr2-2_0048.
- Tetrahydrofolate + S-aminomethyldihydrolipoamide → 5,10-Methylenetetrahydrofolate + Ammonium + Dihydrolipoamide in the mitochondrion. glycine-cleavage system (lipoamide) irreversible, mitochondrial, encoded by PAS_chr2-2_0492.
- Tetrahydrofolate + S-aminomethyldihydrolipoamide → 5,10-Methylenetetrahydrofolate + Ammonium + Dihydrolipoamide in the mitochondrion. glycine-cleavage system (lipoamide) irreversible, mitochondrial, encoded by PAS_FragB_0009.
- Tetrahydrofolate + S-Aminomethyldihydrolipoylprotein → 5,10-Methylenetetrahydrofolate + Ammonium + Dihydrolipoylprotein in the mitochondrion. glycine-cleavage complex (lipoylprotein) irreversible, mitochondrial, encoded by PAS_FragB_0053.
- NAD+ + Dihydrolipoylprotein → H+ + NADH + Lipoylprotein in the mitochondrion. glycine-cleavage complex (lipoylprotein), mitochondrial, encoded by PAS_FragB_0053.
- H+ + Glycine + Lipoylprotein → CO2 + S-Aminomethyldihydrolipoylprotein in the mitochondrion. glycine-cleavage complex (lipoylprotein), mitochondrial, encoded by PAS_FragB_0053.
- CO2 + S-Aminomethyldihydrolipoylprotein → H+ + Glycine + Lipoylprotein in the mitochondrion. glycine-cleavage complex (lipoylprotein), mitochondrial, encoded by PAS_FragB_0053.
- ATP + Glycine + tRNA(Gly) → Diphosphate + AMP + Glycyl-tRNA(Gly) in the mitochondrion. Glycyl-tRNA synthetase, encoded by PAS_chr3_0376.
- H+ + Glycine + Lipoylprotein → CO2 + S-Aminomethyldihydrolipoylprotein in the mitochondrion. glycine-cleavage complex (lipoylprotein), mitochondrial, encoded by PAS_chr2-2_0048.
- CO2 + S-Aminomethyldihydrolipoylprotein → H+ + Glycine + Lipoylprotein in the mitochondrion. glycine-cleavage complex (lipoylprotein), mitochondrial, encoded by PAS_chr2-2_0048.
- H+ + Glycine + Lipoylprotein → CO2 + S-Aminomethyldihydrolipoylprotein in the mitochondrion. glycine-cleavage complex (lipoylprotein), mitochondrial, encoded by PAS_chr2-2_0492.
- CO2 + S-Aminomethyldihydrolipoylprotein → H+ + Glycine + Lipoylprotein in the mitochondrion. glycine-cleavage complex (lipoylprotein), mitochondrial, encoded by PAS_chr2-2_0492.
- H+ + Glycine + Lipoylprotein → CO2 + S-Aminomethyldihydrolipoylprotein in the mitochondrion. glycine-cleavage complex (lipoylprotein), mitochondrial, encoded by PAS_FragB_0009.
- CO2 + S-Aminomethyldihydrolipoylprotein → H+ + Glycine + Lipoylprotein in the mitochondrion. glycine-cleavage complex (lipoylprotein), mitochondrial, encoded by PAS_FragB_0009.
- H+ + NADH + Lipoylprotein → NAD+ + Dihydrolipoylprotein in the mitochondrion. glycine-cleavage complex (lipoylprotein), mitochondrial, encoded by PAS_FragB_0053.
- NAD+ + Dihydrolipoylprotein → H+ + NADH + Lipoylprotein in the mitochondrion. glycine-cleavage complex (lipoylprotein), mitochondrial, encoded by PAS_chr2-2_0048.
- H+ + NADH + Lipoylprotein → NAD+ + Dihydrolipoylprotein in the mitochondrion. glycine-cleavage complex (lipoylprotein), mitochondrial, encoded by PAS_chr2-2_0048.
- NAD+ + Dihydrolipoylprotein → H+ + NADH + Lipoylprotein in the mitochondrion. glycine-cleavage complex (lipoylprotein), mitochondrial, encoded by PAS_chr2-2_0492.
- H+ + NADH + Lipoylprotein → NAD+ + Dihydrolipoylprotein in the mitochondrion. glycine-cleavage complex (lipoylprotein), mitochondrial, encoded by PAS_chr2-2_0492.
- NAD+ + Dihydrolipoylprotein → H+ + NADH + Lipoylprotein in the mitochondrion. glycine-cleavage complex (lipoylprotein), mitochondrial, encoded by PAS_FragB_0009.
- H+ + NADH + Lipoylprotein → NAD+ + Dihydrolipoylprotein in the mitochondrion. glycine-cleavage complex (lipoylprotein), mitochondrial, encoded by PAS_FragB_0009.
- Tetrahydrofolate + S-Aminomethyldihydrolipoylprotein → 5,10-Methylenetetrahydrofolate + Ammonium + Dihydrolipoylprotein in the mitochondrion. glycine-cleavage complex (lipoylprotein) irreversible, mitochondrial, encoded by PAS_chr2-2_0048.
- Tetrahydrofolate + S-Aminomethyldihydrolipoylprotein → 5,10-Methylenetetrahydrofolate + Ammonium + Dihydrolipoylprotein in the mitochondrion. glycine-cleavage complex (lipoylprotein) irreversible, mitochondrial, encoded by PAS_chr2-2_0492.
- Tetrahydrofolate + S-Aminomethyldihydrolipoylprotein → 5,10-Methylenetetrahydrofolate + Ammonium + Dihydrolipoylprotein in the mitochondrion. glycine-cleavage complex (lipoylprotein) irreversible, mitochondrial, encoded by PAS_FragB_0009.
- ATP + L-Leucine + tRNA(Leu) → Diphosphate + AMP + L-Leucyl-tRNA(Leu) in the mitochondrion. leucyl-tRNA synthetase, mitochondrial, encoded by PAS_chr1-4_0534.
- ATP + L-Isoleucine + tRNA(Ile) → Diphosphate + AMP + L-Isoleucyl-tRNA(Ile) in the mitochondrion. isoleucyl-tRNA synthetase, mitochondrial, encoded by PAS_chr2-1_0123.
- ATP + L-Alanine + tRNA(Ala) → Diphosphate + AMP + L-Alanyl-tRNA(Ala) in the mitochondrion. Alanyl-tRNA synthetase, no gene assigned.
- H+ + NADH + D-ribulose → NAD+ + D-Arabitol in the cytoplasm. D-arabitol dehydrogenase (D-ribulose-forming), no gene assigned. Closed in the default model.
- H2O + ATP + Ubiquitin → Diphosphate + H+ + AMP + Ubiquitin_for_Transfer in the cytoplasm. Ubiquitin of protein, no gene assigned.
- GDP-D-mannose + (Man)1 (Ser/Thr)1 → GDP + (Man)2 (Ser/Thr)1 in the Golgi. O-linked mannosyl transferase, encoded by PAS_chr2-1_0256.
- GDP-D-mannose + (Man)2 (Ser/Thr)1 → GDP + (Man)3 (Ser/Thr)1 in the Golgi. O-linked mannosyl transferase, encoded by PAS_chr2-1_0256.
- (Man)3 (Ser/Thr)1 → 3 Mannan in the Golgi. O-glycan contribution to mannan, no gene assigned.
- GDP-D-mannose + (Man)2 (Ser/Thr)1 → GDP + (Man)3 (Ser/Thr)1 in the Golgi. O-linked mannosyl transferase, encoded by PAS_chr2-1_0212.
- GDP-D-mannose + (Man)2 (Ser/Thr)1 → GDP + (Man)3 (Ser/Thr)1 in the Golgi. O-linked mannosyl transferase, encoded by PAS_chr4_0777.
- GDP-D-mannose + (Man)2 (Ser/Thr)1 → GDP + (Man)3 (Ser/Thr)1 in the Golgi. O-linked mannosyl transferase, encoded by PAS_chr1-1_0286.
- GDP-D-mannose + (Man)2 (Ser/Thr)1 → GDP + (Man)3 (Ser/Thr)1 in the Golgi. O-linked mannosyl transferase, encoded by PAS_chr1-3_0138.
- GDP-D-mannose + (Man)2 (Ser/Thr)1 → GDP + (Man)3 (Ser/Thr)1 in the Golgi. O-linked mannosyl transferase, encoded by PAS_chr3_0215.
- GDP-D-mannose + (Man)1 (Ser/Thr)1 → GDP + (Man)2 (Ser/Thr)1 in the Golgi. O-linked mannosyl transferase, encoded by PAS_chr2-1_0212.
- GDP-D-mannose + (Man)1 (Ser/Thr)1 → GDP + (Man)2 (Ser/Thr)1 in the Golgi. O-linked mannosyl transferase, encoded by PAS_chr4_0777.
- GDP-D-mannose + (Man)1 (Ser/Thr)1 → GDP + (Man)2 (Ser/Thr)1 in the Golgi. O-linked mannosyl transferase, encoded by PAS_chr1-1_0286.
- GDP-D-mannose + (Man)1 (Ser/Thr)1 → GDP + (Man)2 (Ser/Thr)1 in the Golgi. O-linked mannosyl transferase, encoded by PAS_chr1-3_0138.
- GDP-D-mannose + (Man)1 (Ser/Thr)1 → GDP + (Man)2 (Ser/Thr)1 in the Golgi. O-linked mannosyl transferase, encoded by PAS_chr3_0215.
- H2O + CO2 → H+ + Bicarbonate in the mitochondrion. Carbonate dehydratase, encoded by PAS_chr4_0578.
- H2O + sphingosine 1-phosphate → Phosphate + sphingosine in the endoplasmic reticulum. sphingoid base-phosphate phosphatase (sphingosine 1-phosphate), endoplasmic reticulum, encoded by PAS_chr3_0597.
- GDP-D-mannose + beta-D-Mannosyldiacetylchitobiosyldiphosphodolichol → GDP + H+ + alpha-D-mannosyl-beta-D-mannosyl-diacetylchitobiosyldiphosphodolichol in the Golgi. Glycolipid 1,6-alpha-D-mannosyltransferase, Golgi apparatus, encoded by PAS_chr3_1162.
- GDP-D-mannose + alpha-D-mannosyl-beta-D-mannosyl-diacetylchitobiosyldiphosphodolichol → GDP + H+ + (alpha-D-mannosyl)2-beta-D-mannosyl-diacetylchitobiosyldiphosphodolichol in the Golgi. Glycolipid 1,3-alpha-D-mannosyltransferase, Golgi apparatus, encoded by PAS_chr3_1162.
- GDP-D-mannose + (alpha-D-mannosyl)2-beta-D-mannosyl-diacetylchitobiosyldiphosphodolichol → GDP + H+ + (alpha-D-mannosyl)3-beta-D-mannosyl-diacetylchitodiphosphodolichol in the Golgi. Glycolipid 1,2-alpha-D-mannosyltransferase, Golgi apparatus, encoded by PAS_chr3_1162.
- GDP-D-mannose + (alpha-D-mannosyl)3-beta-D-mannosyl-diacetylchitodiphosphodolichol → GDP + H+ + (alpha-D-Mannosyl)4-beta-D-mannosyl-diacetylchitobiosyldiphosphodolichol in the Golgi. Glycolipid 1,2-alpha-D-mannosyltransferase, Golgi apparatus, encoded by PAS_chr3_1162.
- GDP-D-mannose + (alpha-D-mannosyl)3-beta-D-mannosyl-diacetylchitodiphosphodolichol → GDP + H+ + (alpha-D-Mannosyl)4-beta-D-mannosyl-diacetylchitobiosyldiphosphodolichol in the Golgi. Glycolipid 1,2-alpha-D-mannosyltransferase, Golgi apparatus, encoded by PAS_chr2-2_0201.
- GDP-D-mannose + (alpha-D-mannosyl)3-beta-D-mannosyl-diacetylchitodiphosphodolichol → GDP + H+ + (alpha-D-Mannosyl)4-beta-D-mannosyl-diacetylchitobiosyldiphosphodolichol in the Golgi. Glycolipid 1,2-alpha-D-mannosyltransferase, Golgi apparatus, encoded by PAS_chr1-4_0050.
- GDP-D-mannose + (alpha-D-mannosyl)3-beta-D-mannosyl-diacetylchitodiphosphodolichol → GDP + H+ + (alpha-D-Mannosyl)4-beta-D-mannosyl-diacetylchitobiosyldiphosphodolichol in the Golgi. Glycolipid 1,2-alpha-D-mannosyltransferase, Golgi apparatus, encoded by PAS_chr2-2_0105.
- GDP-D-mannose + (alpha-D-mannosyl)2-beta-D-mannosyl-diacetylchitobiosyldiphosphodolichol → GDP + H+ + (alpha-D-mannosyl)3-beta-D-mannosyl-diacetylchitodiphosphodolichol in the Golgi. Glycolipid 1,2-alpha-D-mannosyltransferase, Golgi apparatus, encoded by PAS_chr2-2_0201.
- GDP-D-mannose + (alpha-D-mannosyl)2-beta-D-mannosyl-diacetylchitobiosyldiphosphodolichol → GDP + H+ + (alpha-D-mannosyl)3-beta-D-mannosyl-diacetylchitodiphosphodolichol in the Golgi. Glycolipid 1,2-alpha-D-mannosyltransferase, Golgi apparatus, encoded by PAS_chr1-4_0050.
- GDP-D-mannose + (alpha-D-mannosyl)2-beta-D-mannosyl-diacetylchitobiosyldiphosphodolichol → GDP + H+ + (alpha-D-mannosyl)3-beta-D-mannosyl-diacetylchitodiphosphodolichol in the Golgi. Glycolipid 1,2-alpha-D-mannosyltransferase, Golgi apparatus, encoded by PAS_chr2-2_0105.
- GDP-D-mannose + alpha-D-mannosyl-beta-D-mannosyl-diacetylchitobiosyldiphosphodolichol → GDP + H+ + (alpha-D-mannosyl)2-beta-D-mannosyl-diacetylchitobiosyldiphosphodolichol in the Golgi. Glycolipid 1,3-alpha-D-mannosyltransferase, Golgi apparatus, encoded by PAS_chr2-2_0201.
- GDP-D-mannose + alpha-D-mannosyl-beta-D-mannosyl-diacetylchitobiosyldiphosphodolichol → GDP + H+ + (alpha-D-mannosyl)2-beta-D-mannosyl-diacetylchitobiosyldiphosphodolichol in the Golgi. Glycolipid 1,3-alpha-D-mannosyltransferase, Golgi apparatus, encoded by PAS_chr1-4_0050.
- GDP-D-mannose + alpha-D-mannosyl-beta-D-mannosyl-diacetylchitobiosyldiphosphodolichol → GDP + H+ + (alpha-D-mannosyl)2-beta-D-mannosyl-diacetylchitobiosyldiphosphodolichol in the Golgi. Glycolipid 1,3-alpha-D-mannosyltransferase, Golgi apparatus, encoded by PAS_chr2-2_0105.
- GDP-D-mannose + beta-D-Mannosyldiacetylchitobiosyldiphosphodolichol → GDP + H+ + alpha-D-mannosyl-beta-D-mannosyl-diacetylchitobiosyldiphosphodolichol in the Golgi. Glycolipid 1,6-alpha-D-mannosyltransferase, Golgi apparatus, encoded by PAS_chr2-2_0201.
- GDP-D-mannose + beta-D-Mannosyldiacetylchitobiosyldiphosphodolichol → GDP + H+ + alpha-D-mannosyl-beta-D-mannosyl-diacetylchitobiosyldiphosphodolichol in the Golgi. Glycolipid 1,6-alpha-D-mannosyltransferase, Golgi apparatus, encoded by PAS_chr1-4_0050.
- GDP-D-mannose + beta-D-Mannosyldiacetylchitobiosyldiphosphodolichol → GDP + H+ + alpha-D-mannosyl-beta-D-mannosyl-diacetylchitobiosyldiphosphodolichol in the Golgi. Glycolipid 1,6-alpha-D-mannosyltransferase, Golgi apparatus, encoded by PAS_chr2-2_0105.
- NAD+ + D-Arabinose → H+ + NADH + D-Arabinono-1,4-lactone in the cytoplasm. D-arabinose 1-dehydrogenase (NAD-dependent), encoded by PAS_chr2-1_0775.
- Oxygen + D-Arabinono-1,4-lactone → H2O2 + D-erythro-Ascorbate in the cytoplasm. D-arabinono-1,4-lactone oxidase, encoded by PAS_chr2-1_0197.
- H2O2 + D-erythro-Ascorbate → Oxygen + D-Arabinono-1,4-lactone in the cytoplasm. D-arabinono-1,4-lactone oxidase, encoded by PAS_chr2-1_0197.
- H2O + Dihydroneopterin monophosphate → Phosphate + Dihydroneopterin in the cytoplasm. Dihydroneopterin monophosphate dephosphorylase, encoded by PAS_chr4_0405.
- H2O + 3',5'-Cyclic dAMP → H+ + dAMP in the cytoplasm. 3',5'-cyclic-nucleotide phosphodiesterase, encoded by PAS_FragB_0008.
- H2O + Phosphatidylcholine, yeast-specific → H+ + Average fatty acid + 1-Acyl-sn-glycerol-3-phosphocholine, yeast-specific in the extracellular. phospholipase B (phosphatidylcholine), yeast-specific (extracellular), encoded by PAS_chr4_0153.
- H2O + 1-Acyl-sn-glycerol-3-phosphocholine, yeast-specific → H+ + Average fatty acid + sn-glycero-3-Phosphocholine in the extracellular. phospholipase B (1-Acyl-sn-glycerol-3-phosphocholine), yeast-specific (extracellular), encoded by PAS_chr4_0153.
- H2O + 1-Acyl-sn-glycerol-3-phosphocholine, yeast-specific → H+ + Average fatty acid + sn-glycero-3-Phosphocholine in the extracellular. phospholipase B (1-Acyl-sn-glycerol-3-phosphocholine), yeast-specific (extracellular), encoded by PAS_chr1-1_0009.
- H2O + Phosphatidylcholine, yeast-specific → H+ + Average fatty acid + 1-Acyl-sn-glycerol-3-phosphocholine, yeast-specific in the extracellular. phospholipase B (phosphatidylcholine), yeast-specific (extracellular), encoded by PAS_chr2-1_0466.
- NAD+ + L-Sorbitol → H+ + NADH + L-Sorbose in the cytoplasm. L-sorbitol dehydrogenase (L-sorbose-producing), encoded by PAS_chr1-1_0490.
- H2O + episterol ester, yeast-specific → H+ + Average fatty acid + episterol in the extracellular. episterol ester hydrolase, yeast-specific (extracellular), encoded by PAS_chr2-1_0409.
- H2O + ergosterol ester, yeast-specific → H+ + Average fatty acid + Ergosterol in the extracellular. ergosterol ester hydrolase, yeast-specific (extracellular), encoded by PAS_chr2-1_0409.
- H2O + fecosterol ester, yeast-specific → H+ + Average fatty acid + fecosterol in the extracellular. fecosterol ester hydrolase, yeast-specific (extracellular, encoded by PAS_chr2-1_0409.
- H2O + lanosterol ester, yeast-specific → H+ + Average fatty acid + Lanosterol in the extracellular. lanosterol ester hydrolase, yeast-specific (extracellular), encoded by PAS_chr2-1_0409.
- H2O + zymosterol ester, yeast-specific → H+ + Average fatty acid + zymosterol in the extracellular. zymosterol ester hydrolase, yeast-specific (extracellular), encoded by PAS_chr2-1_0409.
- H2O + 1,3-beta-D-Glucan → D-Glucose in the extracellular. Exo-1,3-beta-glucan glucohydrase, encoded by PAS_chr2-1_0454.
- H2O + 1,3-beta-D-Glucan → D-Glucose in the extracellular. Exo-1,3-beta-glucan glucohydrase, encoded by PAS_chr4_0692.
- H2O + FMN → Phosphate + Riboflavin in the extracellular. acid phosphatase, extracellular (secreted), encoded by PAS_chr2-1_0103.
- CoA + ATP + Acetate → Acetyl-CoA + Diphosphate + AMP in the peroxisome. acetyl-CoA synthetase, encoded by PAS_chr2-1_0767.
- Acetyl-CoA + Carnitine → CoA + O-Acetylcarnitine in the peroxisome. carnitine O-acetyltransferase, reverse direction, peroxisomal, encoded by PAS_chr3_0069.
- CoA + O-Acetylcarnitine → Acetyl-CoA + Carnitine in the peroxisome. carnitine O-acetyltransferase, reverse direction, peroxisomal, encoded by PAS_chr3_0069.
- H2O + Acetyl-CoA + Oxaloacetate → CoA + H+ + Citrate in the peroxisome. citrate synthase, encoded by PAS_chr1-1_0475.
- H2O + Acetyl-CoA + Glyoxylate → CoA + L-Malate + H+ in the peroxisome. malate synthase, encoded by PAS_chr4_0191.
- NAD+ + L-Malate → Oxaloacetate + H+ + NADH in the peroxisome. malate dehydrogenase, peroxisomal, encoded by PAS_chr4_0815.
- Oxaloacetate + L-Glutamate → 2-Oxoglutarate + L-Aspartate in the peroxisome. aspartate transaminase, peroxisomal, encoded by PAS_chr4_0974.
- 2-Oxoglutarate + L-erythro-4-Hydroxyglutamate → L-Glutamate + 4-Hydroxy-2-oxoglutarate in the peroxisome. L-erythro-4-Hydroxyglutamate:2-oxoglutarate aminotransferase, peroxisomal, encoded by PAS_chr4_0974.
- L-Glutamate + 3-(4-Hydroxyphenyl)pyruvate → 2-Oxoglutarate + L-Tyrosine in the peroxisome. tyrosine transaminase, irreversible (peroxisomal), encoded by PAS_chr4_0974.
- 2-Oxoglutarate + L-Aspartate → Oxaloacetate + L-Glutamate in the peroxisome. aspartate transaminase, peroxisomal, encoded by PAS_chr4_0974.
- Oxaloacetate + H+ + NADH → NAD+ + L-Malate in the peroxisome. malate dehydrogenase, peroxisomal, encoded by PAS_chr4_0815.
- ATP + AMP → 2 ADP in the cytoplasm. adenylate kinase, encoded by PAS_chr3_0257.
- 2 ADP → ATP + AMP in the cytoplasm. adenylate kinase, encoded by PAS_chr3_0257.
- AMP + GTP → ADP + GDP in the cytoplasm. adentylate kinase (GTP), encoded by PAS_chr3_0257.
- ADP + GDP → AMP + GTP in the cytoplasm. adentylate kinase (GTP), encoded by PAS_chr3_0257.
- AMP + GTP → ADP + GDP in the mitochondrion. adentylate kinase (GTP), encoded by PAS_chr2-1_0111.
- ADP + GDP → AMP + GTP in the mitochondrion. adentylate kinase (GTP), encoded by PAS_chr2-1_0111.
- H2O + NAD+ + Indole-3-acetaldehyde → 2 H+ + NADH + Indole-3-acetate in the mitochondrion. aldehyde dehydrogenase (indole-3-acetaldehyde, NAD), mitochondrial, encoded by PAS_chr2-1_0506.
- H2O + NAD+ + Indole-3-acetaldehyde → 2 H+ + NADH + Indole-3-acetate in the mitochondrion. aldehyde dehydrogenase (indole-3-acetaldehyde, NAD), mitochondrial, encoded by PAS_chr3_0987.
- H2O + NAD+ + Indole-3-acetaldehyde → 2 H+ + NADH + Indole-3-acetate in the mitochondrion. aldehyde dehydrogenase (indole-3-acetaldehyde, NAD), mitochondrial, encoded by PAS_chr4_0043.
- H2O + NAD+ + Indole-3-acetaldehyde → 2 H+ + NADH + Indole-3-acetate in the mitochondrion. aldehyde dehydrogenase (indole-3-acetaldehyde, NAD), mitochondrial, encoded by PAS_chr4_0470.
- H2O + NADP + Indole-3-acetaldehyde → 2 H+ + NADPH + Indole-3-acetate in the mitochondrion. aldehyde dehydrogenase (indole-3-acetaldehyde, NADP), mitochondrial, encoded by PAS_chr2-1_0506.
- H2O + NADP + Indole-3-acetaldehyde → 2 H+ + NADPH + Indole-3-acetate in the mitochondrion. aldehyde dehydrogenase (indole-3-acetaldehyde, NADP), mitochondrial, encoded by PAS_chr3_0987.
- H2O + NADP + Indole-3-acetaldehyde → 2 H+ + NADPH + Indole-3-acetate in the mitochondrion. aldehyde dehydrogenase (indole-3-acetaldehyde, NADP), mitochondrial, encoded by PAS_chr4_0043.
- H2O + NADP + Indole-3-acetaldehyde → 2 H+ + NADPH + Indole-3-acetate in the mitochondrion. aldehyde dehydrogenase (indole-3-acetaldehyde, NADP), mitochondrial, encoded by PAS_chr4_0470.
- H2O + NADP + Acetaldehyde → 2 H+ + NADPH + Acetate in the mitochondrion. aldehyde dehydrogenase (acetylaldehyde, NADP), mitochondrial, encoded by PAS_chr2-1_0506.
- H2O + NADP + Acetaldehyde → 2 H+ + NADPH + Acetate in the mitochondrion. aldehyde dehydrogenase (acetylaldehyde, NADP), mitochondrial, encoded by PAS_chr3_0987.
- H2O + NADP + Acetaldehyde → 2 H+ + NADPH + Acetate in the mitochondrion. aldehyde dehydrogenase (acetylaldehyde, NADP), mitochondrial, encoded by PAS_chr4_0043.
- H2O + NADP + Acetaldehyde → 2 H+ + NADPH + Acetate in the mitochondrion. aldehyde dehydrogenase (acetylaldehyde, NADP), mitochondrial, encoded by PAS_chr4_0470.
- H2O + 4-Guanidinobutanamide → Ammonium + 4-Guanidinobutanoate in the cytoplasm. amidase, encoded by PAS_chr2-1_0400.
- H2O + 4-Guanidinobutanamide → Ammonium + 4-Guanidinobutanoate in the cytoplasm. amidase, encoded by PAS_chr3_0283.
- H2O + 2-Phenylacetamide → Ammonium + Phenylacetate in the cytoplasm. amidase, encoded by PAS_chr3_0283.
- H2O + AMP → Adenine + alpha-D-Ribose 5-phosphate in the cytoplasm. AMP nucleosidase, encoded by PAS_c121_0009.
- H+ + NADPH + L-Arabinose → NADP + L-Arabinitol in the cytoplasm. arabinose reductase, encoded by PAS_chr2-1_0573.
- H+ + NADPH + L-Arabinose → NADP + L-Arabinitol in the cytoplasm. arabinose reductase, encoded by PAS_chr3_0744.
- H2O + L-Asparagine → Ammonium + L-Aspartate in the extracellular. L-asparaginase, extracellular, encoded by PAS_chr2-2_0481.
- H+ + ADP + GTP → Phosphate + P1-(5'-adenosyl),P4-(5'-guanosyl) tetraphosphate in the cytoplasm. ATP adenylyltransferase, encoded by PAS_chr1-1_0323.
- H+ + GDP + GTP → Phosphate + P1,P4-Bis(5'-guanosyl) tetraphosphate in the cytoplasm. ATP adenylyltransferase, encoded by PAS_chr1-1_0323.
- 2 H2O + ATP → 2 H+ + 2 Phosphate + AMP in the cytoplasm. ATP diphosphohydrolase, encoded by PAS_chr1-1_0063.
- H2O + L-Cystathionine → Ammonium + Pyruvate + L-Homocysteine in the peroxisome. cystathione b-lyase, peroxisomal, encoded by PAS_chr2-1_0358.
- H2O + H+ + Deoxycytidine → Ammonium + Deoxyuridine in the cytoplasm. deoxycytidine deaminase, encoded by PAS_chr3_0726.
- H+ + NADPH + 2-Dehydropantoate → NADP + (R)-Pantoate in the mitochondrion. 2-dehydropantoate 2-reductase, mitochondrial, encoded by PAS_chr1-1_0432.
- ATP + Deoxyribose → H+ + ADP + 2-Deoxy-D-ribose 5-phosphate in the cytoplasm. Deoxyribokinase, encoded by PAS_chr3_0604.
- ATP + CoA + tetradecenoate → Diphosphate + AMP + Tetradecenoyl-CoA in the cytoplasm. fatty-acid--CoA ligase (tetradecenoate), encoded by PAS_chr2-1_0785.
- ATP + CoA + Hexadecenoate → Diphosphate + AMP + Hexadecenoyl-CoA in the cytoplasm. fatty-acid--CoA ligase (hexadecenoate), encoded by PAS_chr2-1_0785.
- H2O + (R)-S-Lactoylglutathione → H+ + Reduced glutathione + D-Lactate in the mitochondrion. hydroxyacylglutathione hydrolase, mitochondrial, encoded by PAS_chr3_0783.
- H2O2 + 2 Reduced glutathione → 2 H2O + Oxidized glutathione in the mitochondrion. glutathione peroxidase, mitochondria, encoded by PAS_chr1-4_0207.
- H+ + NADPH + Oxidized glutathione → NADP + 2 Reduced glutathione in the mitochondrion. glutathione oxidoreductase, encoded by PAS_chr1-4_0207.
- H2O2 + 2 Reduced glutathione → 2 H2O + Oxidized glutathione in the mitochondrion. glutathione peroxidase, mitochondria, encoded by PAS_chr2-2_0382.
- H+ + NADPH + Oxidized glutathione → NADP + 2 Reduced glutathione in the mitochondrion. glutathione oxidoreductase, encoded by PAS_chr3_1011.
- 2 Ferricytochrome c + D-Lactate → 2 H+ + Pyruvate + 2 Ferrocytochrome C in the mitochondrion. D-lactate dehydrogenase, mitochondrial, encoded by PAS_chr3_0674.
- 2 H+ + H2O2 + 2 Ferrocytochrome C → 2 H2O + 2 Ferricytochrome c in the mitochondrion. Cytochrome c peroxidase, mitochondrial, encoded by PAS_chr2-2_0127.
- 2 Ferricytochrome c + L-Lactate → 2 H+ + Pyruvate + 2 Ferrocytochrome C in the mitochondrion. L-Lactate dehydrogenase, mitochondrial, encoded by PAS_chr3_0674.
- 2 H+ + H2O2 + 2 Ferrocytochrome C → 2 H2O + 2 Ferricytochrome c in the mitochondrion. Cytochrome c peroxidase, mitochondrial, encoded by PAS_chr2-1_0115.
- 2 Ferricytochrome c + L-Lactate → 2 H+ + Pyruvate + 2 Ferrocytochrome C in the mitochondrion. L-Lactate dehydrogenase, mitochondrial, encoded by PAS_chr3_1021.
- 2 H+ + H2O2 + 2 Ferrocytochrome C → 2 H2O + 2 Ferricytochrome c in the mitochondrion. Cytochrome c peroxidase, mitochondrial, encoded by PAS_chr4_0018.